L-lysine biosynthesis I in an organism or community that the file does not name
Subsystem of filtered-Reactions.tbl (DriesClose/Validation-PaRMMoSaHN), a genome-scale metabolic model of an organism or community that the file does not name. It holds 7 reactions and 9 genes.

reaction | equation | compartment | EC | gene rule | PMID
rxn00337_c0: ATP:L-aspartate 4-phosphotransferase | ATP + L-Aspartate ⇌ ADP + 4-Phospho-L-aspartate | cytosol | 2.7.2.4 | OCPOBL_13470 | -
rxn01643_c0: L-Aspartate-4-semialdehyde:NADP+ oxidoreductase (phosphorylating) | Phosphate + NADP + L-Aspartate4-semialdehyde ⇌ H+ + NADPH + 4-Phospho-L-aspartate | cytosol | 1.2.1.11 | OCPOBL_04225 | -
rxn01644_c0: L-Aspartate-4-semialdehyde hydro-lyase (adding pyruvate and cyclizing) | Pyruvate + L-Aspartate4-semialdehyde → H+ + H2O + (2S,4S)-4-Hydroxy-2,3,4,5-tetrahydrodipicolinate | cytosol | 4.3.3.7, 4.2.1.52 | OCPOBL_08355 or OCPOBL_15620 | -
rxn02928_c0: 2,3,4,5-Tetrahydrodipicolinate:NAD+ oxidoreductase | H+ + NADH + (2S,4S)-4-Hydroxy-2,3,4,5-tetrahydrodipicolinate → H2O + NAD + tetrahydrodipicolinate | cytosol | 1.17.1.8, 1.3.1.26 | OCPOBL_15615 | -
rxn02929_c0: 2,3,4,5-Tetrahydrodipicolinate:NADP+ oxidoreductase | H+ + NADPH + (2S,4S)-4-Hydroxy-2,3,4,5-tetrahydrodipicolinate → H2O + NADP + tetrahydrodipicolinate | cytosol | 1.17.1.8, 1.3.1.26 | OCPOBL_15615 | -
rxn01974_c0: LL-2,6-Diaminoheptanedioate 2-epimerase | LL-2,6-Diaminopimelate ⇌ meso-2,6-Diaminopimelate | cytosol | 5.1.1.7 | OCPOBL_02040 or OCPOBL_04465 or OCPOBL_14605 | -
rxn03087_c0: N-Succinyl-L-2,6-diaminoheptanedioate:2-oxoglutarate amino-transferase | 2-Oxoglutarate + N-Succinyl-L-2,6-diaminopimelate ⇌ L-Glutamate + N-Succinyl-L-2-amino-6-oxopimelate | cytosol | 2.6.1.17 | OCPOBL_27425 | -